Cysteine and methionine metabolism in an organism or community that the file does not name
Subsystem of coreModel_gimme (diCenzo-GC/Tn-Core), a genome-scale metabolic model of an organism or community that the file does not name. It holds 10 reactions and 8 genes.
The model file names no subsystems; reactions are grouped by the subsystem or pathway that their identifiers have in BiGG, VMH, KEGG or MetaCyc, so a group may be only a fragment of its pathway.

reaction | equation | compartment | EC | gene rule | PMID
O-Acetyl-L-homoserine acetate-lyase (adding methanethiol) | O-Acetyl-L-homoserine + H2S → H+ + Acetate + Homocysteine | cytosol | 2.5.1.49, 4.2.99.10 | smc02217 | -
O-Acetyl-L-homoserine succinate-lyase (adding cysteine) | O-Acetyl-L-homoserine + L-Cysteine ⇌ Acetate + Cystathionine | cytosol | 2.5.1.48 | smc02595 | -
5-Methyltetrahydrofolate:L-homocysteine S-methyltransferase | Homocysteine + 5-Methyltetrahydrofolate ⇌ L-Methionine + Tetrahydrofolate | cytosol | 2.1.1.13 | smc03112 | -
ATP:L-methione S-adenosyltransferase | ATP + H2O + L-Methionine → PPi + Phosphate + S-Adenosyl-L-methionine | cytosol | 2.5.1.6 | smc01109 | -
S-Adenosyl-L-homocysteine hydrolase | H2O + S-Adenosyl-homocysteine ⇌ Homocysteine + Adenosine | cytosol | 3.3.1.1 | smc02755 | -
Succinyl-CoA:L-homoserine O-succinyltransferase | L-Homoserine + Succinyl-CoA → CoA + O-Succinyl-L-homoserine | cytosol | 2.3.1.46 | smc03797 | -
O-Succinyl-L-homoserine succinate-lyase (adding cysteine) | H2O + O-Succinyl-L-homoserine → H+ + Succinate + NH3 + 2-Oxobutyrate | cytosol | 2.5.1.48, 4.3.1.- | smc02595 | -
O-Succinyl-L-homoserine succinate-lyase (adding cysteine) | H2S + O-Succinyl-L-homoserine → H+ + Homocysteine + Succinate | cytosol | 2.5.1.-, 2.5.1.48 | smc02217 | -
serine O-acetyltransferase | Acetyl-CoA + L-Serine → CoA + O-Acetyl-L-serine | cytosol | 2.3.1.30 | smc02113 | -
O3-Acetyl-L-serine acetate-lyase (adding hydrogen sulfide) | H2S + O-Acetyl-L-serine → H+ + Acetate + L-Cysteine | cytosol | 2.5.1.47, 2.5.1.65 | smc00421 | -

Genes: smc02595, smc02217, smc00421, smc03112, smc03797, smc02113, smc01109, smc02755